One subsystem of Path2Models BMID000000140957, a genome-scale metabolic model of Saccharopolyspora erythraea (strain NRRL 23338): 19 reactions and 47 genes.
The model assigns no subsystems; reactions are grouped by the KEGG pathway of their KEGG reaction, so a group may be only a fragment of its pathway. Arrows are two-way because the pipeline did not curate directions.

1. Acetyl-CoA:acetyl-CoA C-acetyltransferase, EC 2.3.1.16, 2.3.1.9
   CoA + acetoacetyl-CoA(4-) <=> 2 acetyl-CoA(4-)  (intracellular)
   Genes: SACE_RS04380 or SACE_RS05810 or SACE_RS13285 or SACE_RS19465 or SACE_RS29945 or SACE_RS30575 or SACE_RS35260
   KEGG R00238

2. 1-Deoxy-D-xylulose-5-phosphate pyruvate-lyase (carboxylating), EC 2.2.1.7
   H(+) + pyruvate + D-glyceraldehyde 3-phosphate <=> CO(2) + 1-deoxy-D-xylulose 5-phosphate(2-)  (intracellular)
   Genes: dxs or MetaCyc_GD36_201807_MONOMER or MetaCyc_GD36_204303_MONOMER
   KEGG R05636

3. 1-Deoxy-D-xylulose-5-phosphate isomeroreductase, EC 1.1.1.267
   H(+) + NADPH + 1-deoxy-D-xylulose 5-phosphate(2-) <=> 2-C-methyl-D-erythritol 4-phosphate(2-) + NADP(+)  (intracellular)
   Genes: dxr or MetaCyc_GD36_205863_MONOMER
   KEGG R05688

4. CTP: 2-C-Methyl-D-erythritol 4-phosphate cytidylyltransferase, EC 2.7.7.60
   H(+) + diphosphate(3-) + 4-CDP-2-C-methyl-D-erythritol(2-) <=> H(+) + 2-C-methyl-D-erythritol 4-phosphate(2-) + CTP(3-)  (intracellular)
   Genes: ispD or MetaCyc_GD36_200439_MONOMER
   KEGG R05633

5. dimethyallyl diphosphate:NADP+ oxidoreductase, EC 1.17.1.2
   Dimethylallyl diphosphate + H2O + NADP(+) <=> H(+) + NADPH + 1-hydroxy-2-methyl-2-(E)-butenyl 4-diphosphate  (intracellular)
   Genes: SACE_RS04590 or SACE_RS20975 or MetaCyc_GD36_200930_MONOMER or MetaCyc_GD36_204278_MONOMER
   KEGG R07219

6. (E)-4-hydroxy-3-methylbut-2-en-1-yl-diphosphate:oxidized ferredoxin oxidoreductase (hydrating), EC 1.17.7.1
   H(+) + 2-C-methyl-D-erythritol 2,4-cyclic diphosphate(2-) + 2 reduced ferredoxin <=> 2 oxidized ferredoxin + H2O + 1-hydroxy-2-methyl-2-(E)-butenyl 4-diphosphate  (intracellular)
   Genes: ispG or MetaCyc_GD36_205861_MONOMER
   KEGG R08689

7. R08210, EC 1.17.1.2
   Dimethylallyl diphosphate + H2O + NAD(+) <=> H(+) + NADH(2-) + 1-hydroxy-2-methyl-2-(E)-butenyl 4-diphosphate  (intracellular)
   Genes: SACE_RS04590 or SACE_RS20975
   KEGG R08210

8. isopentenyl-diphosphate:NAD(P)+ oxidoreductase, EC 1.17.1.2
   H2O + NADP(+) + Isopentenyl diphosphate <=> H(+) + NADPH + 1-hydroxy-2-methyl-2-(E)-butenyl 4-diphosphate  (intracellular)
   Genes: SACE_RS04590 or SACE_RS20975 or MetaCyc_GD36_200930_MONOMER or MetaCyc_GD36_204278_MONOMER
   KEGG R05884

9. isopentenyl-diphosphate:NAD+ oxidoreductase, EC 1.17.1.2
   H2O + NAD(+) + Isopentenyl diphosphate <=> H(+) + NADH(2-) + 1-hydroxy-2-methyl-2-(E)-butenyl 4-diphosphate  (intracellular)
   Genes: SACE_RS04590 or SACE_RS20975
   KEGG R08209

10. 2-trans,6-trans-farnesol:NADP+ 1-oxidoreductase, EC 1.1.1.216
   H(+) + (2E,6E)-farnesal + NADPH <=> (2E,6E)-farnesol + NADP(+)  (intracellular)
   KEGG R03264

11. ATP:4-(Cytidine 5'-diphospho)-2-C-methyl-D-erythritol 2-phosphotransferase, EC 2.7.1.148
   H(+) + 4-CDP-2-C-methyl-D-erythritol 2-phosphate + ADP <=> 4-CDP-2-C-methyl-D-erythritol(2-) + ATP  (intracellular)
   Genes: SACE_RS03975 or MetaCyc_GD36_200802_MONOMER
   KEGG R05634

12. 2-Phospho-4-(cytidine 5'-diphospho)-2-C-methyl-D-erythritol CMP-lyase (cyclizing), EC 4.6.1.12
   4-CDP-2-C-methyl-D-erythritol 2-phosphate <=> 2-C-methyl-D-erythritol 2,4-cyclic diphosphate(2-) + CMP  (intracellular)
   Genes: ispF or MetaCyc_GD36_200440_MONOMER
   KEGG R05637

13. Isopentenyl-diphosphate delta3-delta2-isomerase, EC 5.3.3.2
   Dimethylallyl diphosphate <=> Isopentenyl diphosphate  (intracellular)
   Genes: SACE_RS12785 or idi or MetaCyc_GD36_202593_MONOMER or MetaCyc_GD36_205135_MONOMER
   KEGG R01123

14. GPPSYN-RXN, EC 2.5.1.1, 2.5.1.10, 2.5.1.29
   Dimethylallyl diphosphate + Isopentenyl diphosphate <=> Geranyl diphosphate + diphosphate(3-)  (intracellular)
   Genes: SACE_RS08435 or SACE_RS19305 or SACE_RS20985 or SACE_RS23810 or SACE_RS25135 or SACE_RS25530 or MetaCyc_GD36_203933_MONOMER or MetaCyc_GD36_204598_MONOMER or MetaCyc_GD36_204858_MONOMER or MetaCyc_GD36_204280_MONOMER or MetaCyc_GD36_205216_MONOMER
   KEGG R01658

15. Z-farnesyl diphosphate synthase, EC 2.5.1.68
   3 H(+) + Geranyl diphosphate + Isopentenyl diphosphate <=> diphosphate(3-) + (2Z,6E)-Farnesyl diphosphate  (intracellular)
   Genes: SACE_RS04490
   KEGG R08528

16. Geranyl-diphosphate:isopentenyl-diphosphate geranyltrans-transferase, EC 2.5.1.1, 2.5.1.10, 2.5.1.29
   Geranyl diphosphate + Isopentenyl diphosphate <=> diphosphate(3-) + Farnesyl diphosphate  (intracellular)
   Genes: SACE_RS08435 or SACE_RS19305 or SACE_RS20985 or SACE_RS23810 or SACE_RS25135 or SACE_RS25530
   KEGG R02003

17. (2E,6E)-farnesyl-diphosphate:isopentenyl-diphosphate cistransferase (adding 8 isopentenyl units), EC 2.5.1.31
   Farnesyl diphosphate + 8 Isopentenyl diphosphate <=> 8 diphosphate(3-) + Undecaprenyl diphosphate  (intracellular)
   Genes: SACE_RS07320 or MetaCyc_GD36_200910_MONOMER or MetaCyc_GD36_201486_MONOMER
   KEGG R06447

18. trans,trans-Farnesyl-diphosphate:isopentenyl-diphosphate farnesyltranstransferase, EC 2.5.1.29
   Farnesyl diphosphate + Isopentenyl diphosphate <=> diphosphate(3-) + Geranylgeranyl diphosphate  (intracellular)
   Genes: SACE_RS08435 or SACE_RS19305 or SACE_RS20985 or SACE_RS23810 or SACE_RS25135 or SACE_RS25530 or MetaCyc_GD36_201709_MONOMER or MetaCyc_GD36_205136_MONOMER or MetaCyc_GD36_203933_MONOMER or MetaCyc_GD36_204598_MONOMER or MetaCyc_GD36_204858_MONOMER
   KEGG R02061

19. (2E,6E)-farnesyl-diphosphate:isopentenyl-diphosphate farnesyltranstransferase (adding 4 isopentenyl units), EC 2.5.1.30
   Farnesyl diphosphate + 4 Isopentenyl diphosphate <=> 4 diphosphate(3-) + all-trans-Heptaprenyl diphosphate  (intracellular)
   Genes: SACE_RS33205 or MetaCyc_GD36_206750_MONOMER
   KEGG R09247

Subsystem: Terpenoid backbone biosynthesis